AGORA 1.03 Desulfovibrio sp. 3_1_syn3: Fructose and mannose metabolism
Organism: Desulfovibrio sp. 3_1_syn3
5 reactions and 5 genes.

1. D-Fructose 1-Phosphate D-Glyceraldehyde-3-Phosphate-Lyase (FBA2), EC 4.1.2.13
   D-Fructose 1-phosphate <=> Dihydroxyacetone phosphate + D-Glyceraldehyde  (cytosol)
   Genes: 457398.5.peg.481

2. Mannose-1-Phosphate Guanylyltransferase (GDP) (MAN1PT2), EC 2.7.7.22
   GDP + proton + D-Mannose 1-phosphate => GDP-alpha-D-mannose(2-) + hydrogenphosphate  (cytosol)
   Genes: 457398.5.peg.2404

3. GDP-D-Mannose Dehydratase (GMAND), EC 4.2.1.47
   GDP-alpha-D-mannose(2-) => GDP-4-dehydro-6-deoxy-alpha-D-mannose(2-) + Water  (cytosol)
   Genes: 457398.5.peg.749

4. GDP-L-Fucose Synthase (GFUCS), EC 1.1.1.271
   GDP-4-dehydro-6-deoxy-alpha-D-mannose(2-) + proton + Nicotinamide adenine dinucleotide phosphate - reduced => GDP-L-fucose(2-) + Nicotinamide adenine dinucleotide phosphate  (cytosol)
   Genes: 457398.5.peg.748

5. Phosphomannomutase (PMANM), EC 5.4.2.8
   D-Mannose 1-phosphate <=> D-Mannose 6-phosphate  (cytosol)
   Genes: 457398.5.peg.3074

Genes: 457398.5.peg.481, 457398.5.peg.748, 457398.5.peg.749, 457398.5.peg.2404, 457398.5.peg.3074